One subsystem of Path2Models BMID000000141825, a genome-scale metabolic model of Sphingobacterium sp. (strain 21): 7 reactions and 6 genes.
The model assigns no subsystems; reactions are grouped by the KEGG pathway of their KEGG reaction, so a group may be only a fragment of its pathway. Arrows are two-way because the pipeline did not curate directions.

1. 19-oxoandrostenedione,reduced-flavoprotein:oxygen oxidoreductase (aromatizing, formate-forming), EC 1.14.14.1
   H2O + an oxidized flavoprotein + estrone + formate <-> a reduced flavoprotein + 3,17-dioxoandrost-4-en-19-al + dioxygen  (intracellular)
   Genes: MetaCyc_GH04_1274_MONOMER

2. 19-oxotestosterone,reduced-flavoprotein:oxygen oxidoreductase (aromatizing, formate-forming), EC 1.14.14.1
   H2O + an oxidized flavoprotein + 17beta-estradiol + formate <-> a reduced flavoprotein + 19-oxo-testosterone + dioxygen  (intracellular)
   Genes: MetaCyc_GH04_1274_MONOMER

3. 19-hydroxyandrostenedione,reduced-flavoprotein:oxygen 19-oxidoreductase, EC 1.14.14.1
   2 H2O + an oxidized flavoprotein + 3,17-dioxoandrost-4-en-19-al <-> a reduced flavoprotein + dioxygen + 19-hydroxyandrost-4-ene-3,17-dione  (intracellular)
   Genes: MetaCyc_GH04_1274_MONOMER

4. 19-hydroxytestosterone,reduced-flavoprotein:oxygen 19-oxidoreductase, EC 1.14.14.1
   2 H2O + an oxidized flavoprotein + 19-oxo-testosterone <-> a reduced flavoprotein + 19-hydroxytestosterone + dioxygen  (intracellular)
   Genes: MetaCyc_GH04_1274_MONOMER

5. androstenedione,reduced-flavoprotein:oxygen 19-oxidoreductase, EC 1.14.14.1
   H2O + an oxidized flavoprotein + 19-hydroxyandrost-4-ene-3,17-dione <-> a reduced flavoprotein + androstenedione + dioxygen  (intracellular)
   Genes: MetaCyc_GH04_1274_MONOMER

6. testosterone,reduced-flavoprotein:oxygen 19-oxidoreductase, EC 1.14.14.1
   H2O + an oxidized flavoprotein + 19-hydroxytestosterone <-> a reduced flavoprotein + testosterone + dioxygen  (intracellular)
   Genes: MetaCyc_GH04_1274_MONOMER

7. Estradiol-17beta:NADP+ 17-oxidoreductase, EC 1.1.1.51, 1.1.1.62
   H(+) + estrone + NADPH <-> 17beta-estradiol + NADP(+)  (intracellular)
   Genes: MetaCyc_GH04_926_MONOMER or MetaCyc_GH04_2199_MONOMER or MetaCyc_GH04_4241_MONOMER or MetaCyc_GH04_5048_MONOMER or MetaCyc_GH04_5049_MONOMER

Subsystem: Steroid hormone biosynthesis